Polyketide sugar unit biosynthesis - Streptococcus dysgalactiae subsp. equisimilis ATCC 12394
KEGG pathway sdg00523
Organism: Streptococcus dysgalactiae subsp. equisimilis ATCC 12394 (Prokaryotes > Bacteria > Bacilli > Streptococcus)
Derived from the reference map by orthology, which does not show that the pathway is active here.
Class: Metabolism > Metabolism of terpenoids and polyketides

dTDP-L-Rha biosynthesis, Glc-1P => dTDP-L-Rha (module M00793, complete in this genome):
1. D-Glucose 1-phosphate => dTDP-glucose. dTTP + D-Glucose 1-phosphate <=> Diphosphate + dTDP-glucose (R02328, EC 2.7.7.24). Catalysed by glucose-1-phosphate thymidylyltransferase: SDE12394_06680.
2. dTDP-glucose => dTDP-4-oxo-6-deoxy-D-glucose. dTDP-glucose <=> dTDP-4-oxo-6-deoxy-D-glucose + H2O (R06513, EC 4.2.1.46). Catalysed by dTDP-glucose 4,6-dehydratase: SDE12394_06670.
3. dTDP-4-oxo-6-deoxy-D-glucose <=> dTDP-4-dehydro-beta-L-rhamnose (R06514, EC 5.1.3.13). Catalysed by dTDP-4-dehydrorhamnose 3,5-epimerase: SDE12394_06675.
4. dTDP-4-dehydro-beta-L-rhamnose => dTDP-L-rhamnose. dTDP-L-rhamnose + NADP+ <=> dTDP-4-dehydro-beta-L-rhamnose + NADPH + H+ (R02777, EC 1.1.1.133). Catalysed by dTDP-4-dehydrorhamnose reductase: SDE12394_04040.

Modules complete in this genome:
* dTDP-L-Rha biosynthesis, Glc-1P => dTDP-L-Rha (M00793)
